One subsystem of Path2Models BMID000000142659, a genome-scale metabolic model of Escherichia coli O83:H1 (strain NRG 857C / AIEC): 27 reactions and 46 genes.
The model assigns no subsystems; reactions are grouped by the KEGG pathway of their KEGG reaction, so a group may be only a fragment of its pathway. Arrows are two-way because the pipeline did not curate directions.

- D-xylulose 5-phosphate(2-) ⇌ D-ribulose 5-phosphate(2-) in the intracellular. D-Ribulose-5-phosphate 3-epimerase (EC 5.1.3.1), encoded by NRG857_10065 or NRG857_16760 or MetaCyc_GI9V_2035_MONOMER or MetaCyc_GI9V_3399_MONOMER.
- H(+) + D-ribulose 5-phosphate(2-) + ADP ⇌ ATP + D-Ribulose in the intracellular. ATP:D-ribulose 5-phosphotransferase (EC 2.7.1.16, 2.7.1.47), encoded by NRG857_00325.
- H(+) + 3-dehydro-L-gulonate 6-phosphate ⇌ L-xylulose 5-phosphate(2-) + CO(2) in the intracellular. 3-dehydro-L-gulonate-6-phosphate carboxy-lyase (EC 4.1.1.85), encoded by NRG857_17835 or NRG857_21325 or MetaCyc_GI9V_3614_MONOMER or MetaCyc_GI9V_4343_MONOMER.
- L-xylulose 5-phosphate(2-) ⇌ L-ribulose 5-phosphate(2-) in the intracellular. L-ribulose-5-phosphate 3-epimerase (EC 5.-.-.-, 5.1.3.1, 5.1.3.22), encoded by NRG857_17840 or NRG857_21330 or MetaCyc_GI9V_3615_MONOMER or MetaCyc_GI9V_4344_MONOMER.
- H(+) + ADP + L-ribulose 5-phosphate(2-) ⇌ L-Ribulose + ATP in the intracellular. ATP:L-ribulose 5-phosphotransferase (EC 2.7.1.16), encoded by NRG857_00325.
- L-arabinopyranose ⇌ L-Ribulose in the intracellular. L-Arabinose aldose-ketose-isomerase (EC 5.3.1.4), encoded by NRG857_00320.
- D-xylulose 5-phosphate(2-) ⇌ L-ribulose 5-phosphate(2-) in the intracellular. L-ribulose-5-phosphate 4-epimerase (EC 5.1.3.4), encoded by NRG857_00315 or NRG857_17845 or NRG857_21335 or MetaCyc_GI9V_62_MONOMER or MetaCyc_GI9V_3616_MONOMER or MetaCyc_GI9V_4345_MONOMER.
- H(+) + L-xylulose 5-phosphate(2-) + ADP ⇌ ATP + L-Xylulose in the intracellular. ATP:L-xylulose 5-phosphotransferase (EC 2.7.1.53), encoded by NRG857_17830.
- ATP + L-Xylulose ⇌ ADP + L-Xylulose 1-phosphate in the intracellular. ATP:L-xylulose 1-phosphotransferase (EC 2.7.1.5), encoded by NRG857_19485.
- H(+) + glycolaldehyde + glycerone phosphate ⇌ L-Xylulose 1-phosphate in the intracellular. L-xylulose 1-phosphate glycolaldehyde-lyase (glycerone-phosphate-forming) (EC 4.1.2.19), encoded by NRG857_19475.
- H(+) + 3-dehydro-L-gulonate 6-phosphate + ADP ⇌ ATP + 3-dehydro-L-gulonate in the intracellular. ATP:3-dehydro-L-gulonate 6-phosphotransferase (EC 2.7.1.53), encoded by NRG857_17830.
- H(+) + NADH(2-) + 2,3-diketogulonate ⇌ 3-dehydro-L-gulonate + NAD(+) in the intracellular. 3-Dehydro-L-gulonate:NAD+ 2-oxidoreductase (EC 1.1.1.130), encoded by NRG857_17800.
- H(+) + NADPH + 2,3-diketogulonate ⇌ NADP(+) + 3-dehydro-L-gulonate in the intracellular. 3-Dehydro-L-gulonate:NADP+ 2-oxidoreductase (EC 1.1.1.130), encoded by NRG857_17800 or MetaCyc_GI9V_3607_MONOMER.
- H2O + UDP-D-glucose(2-) + 2 NAD(+) ⇌ 3 H(+) + 2 NADH(2-) + UDP-alpha-D-glucuronate(3-) in the intracellular. UDP-glucose:NAD+ 6-oxidoreductase (EC 1.1.1.22), encoded by NRG857_10340 or MetaCyc_GI9V_2090_MONOMER.
- H(+) + NADH(2-) + D-fructuronate ⇌ D-mannonate + NAD(+) in the intracellular. D-Mannonate:NAD+ 5-oxidoreductase (EC 1.1.1.57), encoded by NRG857_21805.
- H2O + 2-dehydro-3-deoxy-D-gluconate ⇌ D-mannonate in the intracellular. D-mannonate hydro-lyase (EC 4.2.1.8), encoded by NRG857_21800 or MetaCyc_GI9V_3116_MONOMER or MetaCyc_GI9V_4439_MONOMER.
- H(+) + NADH(2-) + D-Tagaturonate ⇌ D-altronate + NAD(+) in the intracellular. D-Altronate:NAD+ 3-oxidoreductase (EC 1.1.1.57, 1.1.1.58), encoded by NRG857_07510.
- H2O + 2-dehydro-3-deoxy-D-gluconate ⇌ D-altronate in the intracellular. D-altronate hydro-lyase (2-dehydro-3-deoxy-D-gluconate-forming) (EC 4.2.1.7), encoded by NRG857_15385 or MetaCyc_GI9V_3116_MONOMER.
- H(+) + NADH(2-) + 3-deoxy-D-glycero-hexo-2,5-diulosonate ⇌ 2-dehydro-3-deoxy-D-gluconate + NAD(+) in the intracellular. 2-Dehydro-3-deoxy-D-gluconate:NAD+ 5-oxidoreductase (EC 1.1.1.125, 1.1.1.127), encoded by NRG857_14040 or MetaCyc_GI9V_2846_MONOMER.
- acceptor beta-D-glucuronoside + H2O ⇌ D-glucopyranuronate + a primary alcohol in the intracellular. beta-D-glucuronoside glucuronosohydrolase (EC 3.2.1.31), encoded by NRG857_08100.
- D-glucopyranuronate ⇌ D-fructuronate in the intracellular. D-glucuronate aldose-ketose-isomerase (EC 5.3.1.12), encoded by NRG857_15390.
- H(+) + D-xylulose 5-phosphate(2-) + ADP ⇌ ATP + D-Xylulose in the intracellular. ATP:D-xylulose 5-phosphotransferase (EC 2.7.1.17), encoded by NRG857_17745.
- D-xylose ⇌ D-Xylulose in the intracellular. D-xylose aldose-ketose-isomerase (EC 5.3.1.5), encoded by NRG857_17750.
- H(+) + diphosphate(3-) + UDP-D-glucose(2-) ⇌ H(+) + UTP (3-) + alpha-D-glucose 1-phosphate(2-) in the intracellular. UTP:alpha-D-glucose-1-phosphate uridylyltransferase (EC 2.7.7.9), encoded by NRG857_06350 or NRG857_10385 or MetaCyc_GI9V_1294_MONOMER or MetaCyc_GI9V_2099_MONOMER.
- D-Tagaturonate ⇌ alpha-D-galacturonate in the intracellular. D-Galacturonate aldose-ketose-isomerase (EC 5.3.1.12), encoded by NRG857_15390.
- H2O + a pectin ⇌ methanol + Pectate in the intracellular. Pectin pectylhydrolase (EC 3.1.1.11), encoded by NRG857_03430.
- 5-dehydro-4-deoxy-D-glucuronate ⇌ 3-deoxy-D-glycero-hexo-2,5-diulosonate in the intracellular. 5-Dehydro-4-deoxy-D-glucuronate ketol-isomerase (EC 5.3.1.17), encoded by NRG857_14045 or MetaCyc_GI9V_2847_MONOMER.

Genes: NRG857_10065, NRG857_16760, MetaCyc_GI9V_2035_MONOMER, MetaCyc_GI9V_3399_MONOMER, NRG857_17835, NRG857_21325, MetaCyc_GI9V_3614_MONOMER, MetaCyc_GI9V_4343_MONOMER, NRG857_17830, NRG857_08100, NRG857_00320, NRG857_00325, NRG857_00315, NRG857_17845, NRG857_21335, MetaCyc_GI9V_62_MONOMER, MetaCyc_GI9V_3616_MONOMER, MetaCyc_GI9V_4345_MONOMER, NRG857_17840, NRG857_21330, MetaCyc_GI9V_3615_MONOMER, MetaCyc_GI9V_4344_MONOMER, NRG857_17745, NRG857_17750, NRG857_06350, NRG857_10385, MetaCyc_GI9V_1294_MONOMER, MetaCyc_GI9V_2099_MONOMER, NRG857_10340, MetaCyc_GI9V_2090_MONOMER, NRG857_15390, NRG857_21805, NRG857_21800, MetaCyc_GI9V_3116_MONOMER, MetaCyc_GI9V_4439_MONOMER, NRG857_15385, NRG857_07510, NRG857_17800, MetaCyc_GI9V_3607_MONOMER, NRG857_03430, NRG857_14045, MetaCyc_GI9V_2847_MONOMER, NRG857_14040, MetaCyc_GI9V_2846_MONOMER, NRG857_19485, NRG857_19475

Subsystem: Pentose and glucuronate interconversions